A KEGG organism pathway
Organism: Pangasianodon hypophthalmus (striped catfish) (Eukaryotes > Animals > Fishes > Siluriformes)
Projected from a reference pathway through KEGG orthologs, so not all of it need apply to this organism.

[Reaction sequence 1]
1. ADP => dADP. dADP + Thioredoxin disulfide + H2O <=> Thioredoxin + ADP (R02017, EC 1.17.4.1). Catalysed by ribonucleoside-diphosphate reductase subunit M1: rrm1 (113541760); ribonucleoside-diphosphate reductase subunit M2: rrm2 (113532384), rrm2b (113535868).
2. dADP <=> dATP. ATP + dADP <=> ADP + dATP (R01137, EC 2.7.4.6). Catalysed by nucleoside-diphosphate kinase: nme4 (113527910), nme3 (113527949), nme7 (113532502), nme6 (113545169); adenylate/nucleoside-diphosphate kinase: ak9 (113546796).
3. New starting compound: GDP => dGDP. dGDP + Thioredoxin disulfide + H2O <=> GDP + Thioredoxin (R02019, EC 1.17.4.1). Catalysed by ribonucleoside-diphosphate reductase subunit M1: rrm1; ribonucleoside-diphosphate reductase subunit M2: rrm2, rrm2b.
4. dGDP <=> dGTP. ATP + dGDP <=> ADP + dGTP (R01857, EC 2.7.4.6). Catalysed by nucleoside-diphosphate kinase: nme4, nme3, nme7, nme6; adenylate/nucleoside-diphosphate kinase: ak9.
5. New starting compound: CDP => dCDP. dCDP + Thioredoxin disulfide + H2O <=> Thioredoxin + CDP (R02024, EC 1.17.4.1). Catalysed by ribonucleoside-diphosphate reductase subunit M1: rrm1; ribonucleoside-diphosphate reductase subunit M2: rrm2, rrm2b.
6. dCDP <=> dCTP. ATP + dCDP <=> ADP + dCTP (R02326, EC 2.7.4.6). Catalysed by nucleoside-diphosphate kinase: nme4, nme3, nme7, nme6; adenylate/nucleoside-diphosphate kinase: ak9.
7. New starting compound: UDP <=> dUDP. dUDP + Thioredoxin disulfide + H2O <=> Thioredoxin + UDP (R02018, EC 1.17.4.1). Catalysed by ribonucleoside-diphosphate reductase subunit M1: rrm1; ribonucleoside-diphosphate reductase subunit M2: rrm2, rrm2b.
8. dUDP <=> dUTP. ATP + dUDP <=> ADP + dUTP (R02331, EC 2.7.4.6). Catalysed by nucleoside-diphosphate kinase: nme4, nme3, nme7, nme6; adenylate/nucleoside-diphosphate kinase: ak9.

[Reaction sequence 2]
1. AMP => IMP. AMP + H2O <=> IMP + Ammonia (R00181, EC 3.5.4.6). Catalysed by AMP deaminase: 113525237, ampd2b (113531014), ampd3b (113534372), ampd1 (113535013), ampd3a (113536744).
2. IMP => Inosine. IMP + H2O <=> Inosine + Orthophosphate (R01126, EC 3.1.3.5). Catalysed by 5'-nucleotidase: 113525042, nt5c1bb (113525048), nt5c1aa (113536009), nt5c2b (113537385), nt5c1ab (113538608), nt5m (113539277), nt5c2l1 (113544061), nt5c2a (113545045); 5'-nucleotidase: nt5e (113529285).
3. From the substrate of step 1: AMP => Adenosine. AMP + H2O <=> Adenosine + Orthophosphate (R00183, EC 3.1.3.5). Catalysed by 5'-nucleotidase: 113525042, nt5c1bb, nt5c1aa, nt5c2b, nt5c1ab, nt5m, nt5c2l1, nt5c2a; 5'-nucleotidase: nt5e.
4. Adenosine => Inosine. Adenosine + H2O <=> Inosine + Ammonia (R01560, EC 3.5.4.4). Catalysed by adenosine deaminase: ada (113530327); purine-nucleoside/S-methyl-5'-thioadenosine phosphorylase / adenosine deaminase: lacc1 (113523854); adenosine deaminase CECR1: ada2b (113532191), ada2a (113546574).
5. Inosine <=> Hypoxanthine. Inosine + Orthophosphate <=> Hypoxanthine + alpha-D-Ribose 1-phosphate (R01863, EC 2.4.2.1). Catalysed by purine-nucleoside phosphorylase: pnp4b (113526434), 113533630, pnp6 (113534807), pnp4a (113539692), pnp5a (113540621); purine-nucleoside/S-methyl-5'-thioadenosine phosphorylase / adenosine deaminase: lacc1.
6. Hypoxanthine => Xanthine. Hypoxanthine + NAD+ + H2O <=> Xanthine + NADH + H+ (R01768, EC 1.17.1.4). Catalysed by xanthine dehydrogenase/oxidase: xdh (113533982). Alternatively: Hypoxanthine + Oxygen + H2O <=> Xanthine + Hydrogen peroxide (R01769, EC 1.17.3.2). Catalysed by xanthine dehydrogenase/oxidase: xdh.
7. Xanthine => Urate. Xanthine + NAD+ + H2O <=> Urate + NADH + H+ (R02103, EC 1.17.1.4). Catalysed by xanthine dehydrogenase/oxidase: xdh. Alternatively: Xanthine + H2O + Oxygen <=> Urate + Hydrogen peroxide (R02107, EC 1.17.3.2). Catalysed by xanthine dehydrogenase/oxidase: xdh.

[Reaction sequence 3]
1. UDP <=> dUDP. Reaction R02018 (rrm1, rrm2, rrm2b), as in step 7 of reaction sequence 1.
2. dUDP <=> dUTP. Reaction R02331 (nme4, nme3, nme7, nme6, ak9), as in step 8 of reaction sequence 1.
3. dUTP => dUMP. dUTP + H2O <=> dUMP + Diphosphate (R02100, EC 3.6.1.23). Catalysed by dUTP diphosphatase: dut (113525466).
4. dUMP => dTMP. dUMP + 5,10-Methylenetetrahydrofolate <=> Dihydrofolate + dTMP (R02101, EC 2.1.1.45). Catalysed by thymidylate synthase: tyms (113540376).
5. dTMP => dTDP. ATP + dTMP <=> ADP + dTDP (R02094, EC 2.7.4.9). Catalysed by dTMP kinase: dtymk (113528262).
6. dTDP <=> dTTP. ATP + dTDP <=> ADP + dTTP (R02093, EC 2.7.4.6). Catalysed by nucleoside-diphosphate kinase: nme4, nme3, nme7, nme6; adenylate/nucleoside-diphosphate kinase: ak9.

[Reaction sequence 4]
1. IMP => N6-(1,2-Dicarboxyethyl)-AMP. GTP + IMP + L-Aspartate <=> GDP + Orthophosphate + N6-(1,2-Dicarboxyethyl)-AMP (R01135, EC 6.3.4.4). Catalysed by adenylosuccinate synthase: adss1 (113530186), adss2 (113540627), adss2l (113541686).
2. N6-(1,2-Dicarboxyethyl)-AMP => AMP. N6-(1,2-Dicarboxyethyl)-AMP <=> Fumarate + AMP (R01083, EC 4.3.2.2). Catalysed by adenylosuccinate lyase: adsl (113528577).
3. AMP <=> ADP. ATP + AMP <=> 2 ADP (R00127, EC 2.7.4.3). Catalysed by adenylate kinase: ak1 (113531093), ak7a (113532173), ak7b (113533772), 113534079, ak2 (113536185), ak4 (113536509), ak8 (113536966), ak5 (113540188), ak5l (113542530); adenylate kinase: ak6 (113542408); adenylate/nucleoside-diphosphate kinase: ak9. Alternatively: Nucleoside triphosphate + AMP <=> NDP + ADP (R00333, EC 2.7.4.10). Catalysed by nucleoside-triphosphate--adenylate kinase: ak3 (113544183).
4. ADP <=> ATP. ATP + NDP <=> ADP + Nucleoside triphosphate (R00331, EC 2.7.4.6). Catalysed by nucleoside-diphosphate kinase: nme4, nme3, nme7, nme6; adenylate/nucleoside-diphosphate kinase: ak9.

[Reaction sequence 5]
1. IMP => Xanthosine 5'-phosphate. IMP + NAD+ + H2O <=> Xanthosine 5'-phosphate + NADH + H+ (R01130, EC 1.1.1.205). Catalysed by IMP dehydrogenase: impdh2 (113531935), impdh1a (113534376).
2. Xanthosine 5'-phosphate => GMP. ATP + Xanthosine 5'-phosphate + Ammonia <=> AMP + Diphosphate + GMP (R01230, EC 6.3.5.2). Catalysed by GMP synthase (glutamine-hydrolysing): gmps (113534760). Alternatively: ATP + Xanthosine 5'-phosphate + L-Glutamine + H2O <=> AMP + Diphosphate + GMP + L-Glutamate (R01231, EC 6.3.5.2). Catalysed by GMP synthase (glutamine-hydrolysing): gmps.
3. GMP <=> GDP. ATP + GMP <=> ADP + GDP (R00332, EC 2.7.4.8). Catalysed by guanylate kinase: guk1a (113524130), guk1b (113534934).
4. GDP <=> GTP. ATP + GDP <=> ADP + GTP (R00330, EC 2.7.4.6). Catalysed by nucleoside-diphosphate kinase: nme4, nme3, nme7, nme6; adenylate/nucleoside-diphosphate kinase: ak9.

[Reaction sequence 6]
1. UMP <=> UDP. ATP + UMP <=> ADP + UDP (R00158, EC 2.7.4.14). Catalysed by UMP-CMP kinase: cmpk (113540211), 113540508; UMP-CMP kinase 2, mitochondrial: cmpk2 (113538989).
2. UDP <=> UTP. ATP + UDP <=> ADP + UTP (R00156, EC 2.7.4.6). Catalysed by nucleoside-diphosphate kinase: nme4, nme3, nme7, nme6; adenylate/nucleoside-diphosphate kinase: ak9.
3. UTP => CTP. ATP + UTP + Ammonia <=> ADP + Orthophosphate + CTP (R00571, EC 6.3.4.2). Catalysed by CTP synthase: ctps1b (113526401), ctps1a (113543815). Alternatively: ATP + UTP + L-Glutamine + H2O <=> ADP + Orthophosphate + CTP + L-Glutamate (R00573, EC 6.3.4.2). Catalysed by CTP synthase: ctps1b, ctps1a.
4. CTP <=> CDP. ATP + CDP <=> ADP + CTP (R00570, EC 2.7.4.6). Catalysed by nucleoside-diphosphate kinase: nme4, nme3, nme7, nme6; adenylate/nucleoside-diphosphate kinase: ak9.

[Reaction sequence 7]
1. GMP => Guanosine. GMP + H2O <=> Guanosine + Orthophosphate (R01227, EC 3.1.3.5). Catalysed by 5'-nucleotidase: 113525042, nt5c1bb, nt5c1aa, nt5c2b, nt5c1ab, nt5m, nt5c2l1, nt5c2a; 5'-nucleotidase: nt5e.
2. Guanosine <=> Guanine. Guanosine + Orthophosphate <=> Guanine + alpha-D-Ribose 1-phosphate (R02147, EC 2.4.2.1). Catalysed by purine-nucleoside phosphorylase: pnp4b, 113533630, pnp6, pnp4a, pnp5a; purine-nucleoside/S-methyl-5'-thioadenosine phosphorylase / adenosine deaminase: lacc1.
3. Guanine => Xanthine. Guanine + H2O <=> Xanthine + Ammonia (R01676, EC 3.5.4.3). Catalysed by guanine deaminase: gda (113542296).
4. Xanthine => Urate. Reaction R02103 (xdh), as in step 7 of reaction sequence 2. Alternatively: Reaction R02107 (xdh), as in step 7 of reaction sequence 2.

[Further reactions]
* ADP => AMP. ADP + H2O <=> AMP + Orthophosphate (R00122, EC 3.6.1.5). Catalysed by apyrase: entpd1 (113527410), entpd8 (113527692), entpd3 (113533761).
* Adenine <=> AMP. AMP + Diphosphate <=> Adenine + 5-Phospho-alpha-D-ribose 1-diphosphate (R00190, EC 2.4.2.7). Catalysed by adenine phosphoribosyltransferase: aprt (113546749).
* Hypoxanthine => IMP. IMP + Diphosphate <=> Hypoxanthine + 5-Phospho-alpha-D-ribose 1-diphosphate (R01132, EC 2.4.2.8). Catalysed by hypoxanthine phosphoribosyltransferase: hprt1 (113529372), hprt1l (113529942).
* GDP => GMP. GDP + H2O <=> GMP + Orthophosphate (R00328, EC 3.6.1.5, 3.6.1.6). Catalysed by apyrase: entpd1, entpd8, entpd3; ectonucleoside triphosphate diphosphohydrolase 5/6: entpd5a (113538697), entpd6 (113545023), entpd5b (113545268); soluble calcium-activated nucleotidase 1: cant1b (113536555); ectonucleoside triphosphate diphosphohydrolase 4: entpd4 (113533379).
* GMP => IMP. IMP + Ammonia + NADP+ <=> GMP + NADPH + H+ (R01134, EC 1.7.1.7). Catalysed by GMP reductase: gmpr (113535864), 113538167, 113540353.
* Deoxyguanosine => dGMP. ATP + Deoxyguanosine <=> ADP + dGMP (R01967, EC 2.7.1.113). Catalysed by deoxycitidine/deoxyadenosine/deoxyguanosine kinase: dck (113535609), zgc:110540 (113541634); deoxyguanosine kinase: dguok (113542211).
* dGMP => Deoxyguanosine. dGMP + H2O <=> Deoxyguanosine + Orthophosphate (R01968, EC 3.1.3.5, 3.1.3.89). Catalysed by 5'-nucleotidase: 113525042, nt5c1bb, nt5c1aa, nt5c2b, nt5c1ab, nt5m, nt5c2l1, nt5c2a; 5'-deoxynucleotidase: hddc2 (113531837); 5'-nucleotidase: nt5e.
* Deoxyguanosine <=> Guanine. Deoxyguanosine + Orthophosphate <=> Guanine + 2-Deoxy-D-ribose 1-phosphate (R01969, EC 2.4.2.1). Catalysed by purine-nucleoside phosphorylase: pnp4b, 113533630, pnp6, pnp4a, pnp5a.
* Guanine => GMP. GMP + Diphosphate <=> Guanine + 5-Phospho-alpha-D-ribose 1-diphosphate (R01229, EC 2.4.2.8). Catalysed by hypoxanthine phosphoribosyltransferase: hprt1, hprt1l.
* dGMP <=> dGDP. ATP + dGMP <=> ADP + dGDP (R02090, EC 2.7.4.8). Catalysed by guanylate kinase: guk1a, guk1b.
* CDP => CMP. CDP + H2O <=> CMP + Orthophosphate (R00514, EC 3.6.1.5). Catalysed by apyrase: entpd1, entpd8, entpd3.
* UMP => Uridine. UMP + H2O <=> Uridine + Orthophosphate (R00963, EC 3.1.3.5). Catalysed by 5'-nucleotidase: 113525042, nt5c1bb, nt5c1aa, nt5c2b, nt5c1ab, nt5m, nt5c2l1, nt5c2a; 5'-nucleotidase: nt5e.
* Uridine => UMP. ATP + Uridine <=> ADP + UMP (R00964, EC 2.7.1.48). Catalysed by uridine kinase: si:ch211-243j20.2 (113528899), uckl1b (113530521), uck2a (113534211), uck1 (113535795), uck2b (113540603).
* Uridine => UMP. GTP + Uridine <=> GDP + UMP (R00968, EC 2.7.1.48). Catalysed by uridine kinase: si:ch211-243j20.2, uckl1b, uck2a, uck1, uck2b.
* Uridine <=> Uracil. Uridine + Orthophosphate <=> Uracil + alpha-D-Ribose 1-phosphate (R01876, EC 2.4.2.3). Catalysed by uridine phosphorylase: upp2 (113526286), upp1 (113542226).
* CMP => Cytidine. CMP + H2O <=> Cytidine + Orthophosphate (R00511, EC 3.1.3.5, 3.1.3.91). Catalysed by 5'-nucleotidase: 113525042, nt5c1bb, nt5c1aa, nt5c2b, nt5c1ab, nt5m, nt5c2l1, nt5c2a; 5'-nucleotidase: nt5e; 7-methylguanosine nucleotidase: 113535098, nt5c3a (113543177).
* Cytidine => CMP. ATP + Cytidine <=> ADP + CMP (R00513, EC 2.7.1.48). Catalysed by uridine kinase: si:ch211-243j20.2, uckl1b, uck2a, uck1, uck2b.
* CMP <=> CDP. ATP + CMP <=> ADP + CDP (R00512, EC 2.7.4.14). Catalysed by UMP-CMP kinase: cmpk, 113540508; UMP-CMP kinase 2, mitochondrial: cmpk2.
* Cytidine => CMP. GTP + Cytidine <=> GDP + CMP (R00517, EC 2.7.1.48). Catalysed by uridine kinase: si:ch211-243j20.2, uckl1b, uck2a, uck1, uck2b.
* Cytidine => Uridine. Cytidine + H2O <=> Uridine + Ammonia (R01878, EC 3.5.4.5). Catalysed by cytidine deaminase: cdaa (113530820), cdab (113539685), zgc:103586 (113540034).
* dCTP => dCMP. dCTP + H2O <=> dCMP + Diphosphate (R01668, EC 3.6.1.12). Catalysed by dCTP diphosphatase: dctpp1 (113544246).
* dCMP => dUMP. dCMP + H2O <=> dUMP + Ammonia (R01663, EC 3.5.4.12). Catalysed by dCMP deaminase: 113538243, 113541301, 113544637.
* dUMP => dUDP. ATP + dUMP <=> ADP + dUDP (R02098, EC 2.7.4.9). Catalysed by dTMP kinase: dtymk.
* dUMP => Deoxyuridine. dUMP + H2O <=> Deoxyuridine + Orthophosphate (R02102, EC 3.1.3.5, 3.1.3.89). Catalysed by 5'-nucleotidase: 113525042, nt5c1bb, nt5c1aa, nt5c2b, nt5c1ab, nt5m, nt5c2l1, nt5c2a; 5'-deoxynucleotidase: hddc2; 5'-nucleotidase: nt5e.
* Deoxyuridine => dUMP. ATP + Deoxyuridine <=> ADP + dUMP (R02099, EC 2.7.1.21). Catalysed by thymidine kinase: tk1 (113536627), tk2 (113540982).
* dCMP => Deoxycytidine. dCMP + H2O <=> Deoxycytidine + Orthophosphate (R01664, EC 3.1.3.5, 3.1.3.89). Catalysed by 5'-nucleotidase: 113525042, nt5c1bb, nt5c1aa, nt5c2b, nt5c1ab, nt5m, nt5c2l1, nt5c2a; 5'-deoxynucleotidase: hddc2; 5'-nucleotidase: nt5e.
* Deoxycytidine => dCMP. ATP + Deoxycytidine <=> ADP + dCMP (R01666, EC 2.7.1.74). Catalysed by deoxycitidine/deoxyadenosine/deoxyguanosine kinase: dck, zgc:110540.
* dCMP <=> dCDP. ATP + dCMP <=> ADP + dCDP (R01665, EC 2.7.4.14). Catalysed by UMP-CMP kinase: cmpk, 113540508; UMP-CMP kinase 2, mitochondrial: cmpk2.
* Deoxycytidine => Deoxyuridine. Deoxycytidine + H2O <=> Deoxyuridine + Ammonia (R02485, EC 3.5.4.5). Catalysed by cytidine deaminase: cdaa, cdab, zgc:103586.
* dTMP => Thymidine. dTMP + H2O <=> Thymidine + Orthophosphate (R01569, EC 3.1.3.5, 3.1.3.89). Catalysed by 5'-nucleotidase: 113525042, nt5c1bb, nt5c1aa, nt5c2b, nt5c1ab, nt5m, nt5c2l1, nt5c2a; 5'-deoxynucleotidase: hddc2; 5'-nucleotidase: nt5e.
* Thymidine => dTMP. ATP + Thymidine <=> ADP + dTMP (R01567, EC 2.7.1.21). Catalysed by thymidine kinase: tk1, tk2.
* Thymidine <=> Thymine. Thymidine + Orthophosphate <=> Thymine + 2-Deoxy-D-ribose 1-phosphate (R01570, EC 2.4.2.4). Catalysed by thymidine phosphorylase: tymp (113532236).
* dTDP => dTMP. dTDP + H2O <=> dTMP + Orthophosphate (R02092, EC 3.6.1.5). Catalysed by apyrase: entpd1, entpd8, entpd3.
* dTTP => dTDP. dTTP + H2O <=> dTDP + Orthophosphate (R02095, EC 3.6.1.5). Catalysed by apyrase: entpd1, entpd8, entpd3.
* dTTP => dTMP. dTTP + H2O <=> dTMP + Diphosphate (R11323, EC 3.6.1.9, 3.6.1.-). Catalysed by ectonucleotide pyrophosphatase/phosphodiesterase family member 1/3: enpp1 (113528977), 113547134; putative bifunctional nucleoside triphosphate pyrophosphatase / methyltransferase: asmtl (113546984).
* Adenosine <=> AMP. ATP + Adenosine <=> ADP + AMP (R00185, EC 2.7.1.20). Catalysed by adenosine kinase: adka (113541065).
* Adenosine <=> Adenine. Adenosine + Orthophosphate <=> Adenine + alpha-D-Ribose 1-phosphate (R01561, EC 2.4.2.1). Catalysed by purine-nucleoside phosphorylase: pnp4b, 113533630, pnp6, pnp4a, pnp5a; purine-nucleoside/S-methyl-5'-thioadenosine phosphorylase / adenosine deaminase: lacc1.
* Xanthine => Xanthosine 5'-phosphate. Xanthosine 5'-phosphate + Diphosphate <=> Xanthine + 5-Phospho-alpha-D-ribose 1-diphosphate (R02142, EC 2.4.2.8). Catalysed by hypoxanthine phosphoribosyltransferase: hprt1, hprt1l.
* Xanthosine 5'-phosphate => Xanthosine. Xanthosine 5'-phosphate + H2O <=> Xanthosine + Orthophosphate (R02719, EC 3.1.3.5). Catalysed by 5'-nucleotidase: 113525042, nt5c1bb, nt5c1aa, nt5c2b, nt5c1ab, nt5m, nt5c2l1, nt5c2a; 5'-nucleotidase: nt5e.
* Xanthosine <=> Xanthine. Xanthosine + Orthophosphate <=> Xanthine + alpha-D-Ribose 1-phosphate (R02297, EC 2.4.2.1). Catalysed by purine-nucleoside phosphorylase: pnp4b, 113533630, pnp6, pnp4a, pnp5a.
* ATP => ADP. ATP + H2O <=> ADP + Orthophosphate (R00086, EC 3.6.1.15, 3.6.1.5, 3.6.1.-). Catalysed by adenosinetriphosphatase: entpd2b (113535637), entpd2 (113536885); apyrase: entpd1, entpd8, entpd3; nucleoside-triphosphatase: ntpcr (113534921).
* ATP => AMP. ATP + H2O <=> AMP + Diphosphate (R00087, EC 3.6.1.9). Catalysed by ectonucleotide pyrophosphatase/phosphodiesterase family member 1/3: enpp1, 113547134.
* GTP => GDP. GTP + H2O <=> GDP + Orthophosphate (R00335, EC 3.6.1.5). Catalysed by apyrase: entpd1, entpd8, entpd3.
* GTP => GMP. GTP + H2O <=> GMP + Diphosphate (R00426, EC 3.6.1.9). Catalysed by ectonucleotide pyrophosphatase/phosphodiesterase family member 1/3: enpp1, 113547134.
* UTP => UDP. UTP + H2O <=> UDP + Orthophosphate (R00159, EC 3.6.1.5). Catalysed by apyrase: entpd1, entpd8, entpd3.
* UTP => UMP. UTP + H2O <=> UMP + Diphosphate (R00662, EC 3.6.1.9, 3.6.1.-). Catalysed by ectonucleotide pyrophosphatase/phosphodiesterase family member 1/3: enpp1, 113547134; putative bifunctional nucleoside triphosphate pyrophosphatase / methyltransferase: asmtl.
* CTP => CMP. CTP + H2O <=> CMP + Diphosphate (R00515, EC 3.6.1.9, 3.6.1.-). Catalysed by ectonucleotide pyrophosphatase/phosphodiesterase family member 1/3: enpp1, 113547134; putative bifunctional nucleoside triphosphate pyrophosphatase / methyltransferase: asmtl.
* CTP => CDP. CTP + H2O <=> CDP + Orthophosphate (R00569, EC 3.6.1.5). Catalysed by apyrase: entpd1, entpd8, entpd3.
* XTP => Xanthosine 5'-phosphate. XTP + H2O <=> Xanthosine 5'-phosphate + Diphosphate (R02720, EC 3.6.1.66). Catalysed by XTP/dITP diphosphohydrolase: itpa (113545317).
* dIDP <=> dITP. ATP + dIDP <=> ADP + dITP (R03530, EC 2.7.4.6). Catalysed by nucleoside-diphosphate kinase: nme4, nme3, nme7, nme6; adenylate/nucleoside-diphosphate kinase: ak9.
* dITP => 2'-Deoxyinosine 5'-phosphate. dITP + H2O <=> 2'-Deoxyinosine 5'-phosphate + Diphosphate (R03531, EC 3.6.1.66). Catalysed by XTP/dITP diphosphohydrolase: itpa.
* 2'-Deoxyinosine 5'-phosphate => Deoxyinosine. 2'-Deoxyinosine 5'-phosphate + H2O <=> Deoxyinosine + Orthophosphate (R12958, EC 3.1.3.5, 3.1.3.89). Catalysed by 5'-nucleotidase: 113525042, nt5c1bb, nt5c1aa, nt5c2b, nt5c1ab, nt5m, nt5c2l1, nt5c2a; 5'-deoxynucleotidase: hddc2; 5'-nucleotidase: nt5e.
* Deoxyinosine <=> Hypoxanthine. Deoxyinosine + Orthophosphate <=> Hypoxanthine + 2-Deoxy-D-ribose 1-phosphate (R02748, EC 2.4.2.1). Catalysed by purine-nucleoside phosphorylase: pnp4b, 113533630, pnp6, pnp4a, pnp5a.
* dIDP => 2'-Deoxyinosine 5'-phosphate. dIDP + H2O <=> 2'-Deoxyinosine 5'-phosphate + Orthophosphate (R10235, EC 3.6.1.64). Catalysed by U8 snoRNA-decapping enzyme: zgc:103759 (113530952).
* ITP => IDP. ITP + H2O <=> IDP + Orthophosphate (R00719, EC 3.6.1.5). Catalysed by apyrase: entpd1, entpd8, entpd3.
* IDP <=> ITP. ATP + IDP <=> ADP + ITP (R00722, EC 2.7.4.6). Catalysed by nucleoside-diphosphate kinase: nme4, nme3, nme7, nme6; adenylate/nucleoside-diphosphate kinase: ak9.
* IDP => IMP. IDP + H2O <=> IMP + Orthophosphate (R00961, EC 3.6.1.5, 3.6.1.6, 3.6.1.64). Catalysed by apyrase: entpd1, entpd8, entpd3; ectonucleoside triphosphate diphosphohydrolase 5/6: entpd5a, entpd6, entpd5b; soluble calcium-activated nucleotidase 1: cant1b; ectonucleoside triphosphate diphosphohydrolase 4: entpd4; U8 snoRNA-decapping enzyme: zgc:103759.
* dAMP <=> dADP. ATP + dAMP <=> ADP + dADP (R01547, EC 2.7.4.3). Catalysed by adenylate kinase: ak1, ak7a, ak7b, 113534079, ak2, ak4, ak8, ak5, ak5l; adenylate kinase: ak6; adenylate/nucleoside-diphosphate kinase: ak9.
* dAMP => Deoxyadenosine. dAMP + H2O <=> Deoxyadenosine + Orthophosphate (R02088, EC 3.1.3.5, 3.1.3.89). Catalysed by 5'-nucleotidase: 113525042, nt5c1bb, nt5c1aa, nt5c2b, nt5c1ab, nt5m, nt5c2l1, nt5c2a; 5'-deoxynucleotidase: hddc2; 5'-nucleotidase: nt5e.
* Deoxyadenosine => dAMP. ATP + Deoxyadenosine <=> ADP + dAMP (R02089, EC 2.7.1.76). Catalysed by deoxycitidine/deoxyadenosine/deoxyguanosine kinase: dck, zgc:110540.
* Deoxyadenosine => Deoxyinosine. Deoxyadenosine + H2O <=> Deoxyinosine + Ammonia (R02556, EC 3.5.4.4). Catalysed by adenosine deaminase: ada; adenosine deaminase CECR1: ada2b, ada2a.
* Deoxyadenosine <=> Adenine. Deoxyadenosine + Orthophosphate <=> Adenine + 2-Deoxy-D-ribose 1-phosphate (R02557, EC 2.4.2.1). Catalysed by purine-nucleoside phosphorylase: pnp4b, 113533630, pnp6, pnp4a, pnp5a.

Name of this pathway: Nucleotide metabolism - Pangasianodon hypophthalmus (striped catfish)
KEGG pathway phyp01232
Class: Pathway map

[Modules complete in this genome]
* Adenine ribonucleotide biosynthesis, IMP => ADP,ATP (M00049)
* Guanine ribonucleotide biosynthesis, IMP => GDP,GTP (M00050)
* Pyrimidine ribonucleotide biosynthesis, UMP => UDP/UTP,CDP/CTP (M00052)
* Deoxyribonucleotide biosynthesis, ADP/GDP/CDP/UDP => dATP/dGTP/dCTP/dUTP (M00053)
* Pyrimidine deoxyribonucleotide biosynthesis, UDP => dTTP (M00938)
* Guanine ribonucleotide degradation, GMP => Urate (M00959)
* Adenine ribonucleotide degradation, AMP => Urate (M00958)
